One subsystem of bin_019 (David-Lee86/min-com-choc), a genome-scale metabolic model of an organism or community that the file does not name: 5 reactions and 3 genes.

1. pyrimidine oxygenase
   uracil + dioxygen + FMNH2 + NADH -> (Z)-3-ureidoacrylate + FMN + H2O + NAD+ + H+  (cytosol)
   Genes: bin_019_contig15_106373_107530_-

2. peroxyureidoacrylate/ureidoacrylate amidohydrolase
   (Z)-3-ureidoacrylate + H2O -> (Z)-3-aminoacrylate + carbamate + H+  (cytosol)

3. cyanase
   carbamate + 2 H+ -> CO2 + ammonium  (cytosol)

4. R09983
   H+ + (Z)-3-aminoacrylate + H2O -> 3-oxopropanoate + ammonium  (cytosol)

5. 3-hydroxypropionate dehydrogenase (NADP+)
   3-oxopropanoate + NADPH + H+ -> 3-hydroxypropanoate + NADP+  (cytosol)
   Genes: (bin_019_contig15_229360_229836_+) or (bin_019_contig15_229851_230105_+)

Subsystem: uracil degradation III